# 2-Oxocarboxylic acid metabolism - Phyllobacterium pellucidum
KEGG pathway pped01210
Organism: Phyllobacterium pellucidum (Prokaryotes > Bacteria > Alphaproteobacteria > Phyllobacterium)
The steps and any description are KEGG's general ones. This genome's genes are matched to them by orthology.
Only part of this genome's gene assignments is listed here.
Class: Pathway map

[Valine/isoleucine biosynthesis, pyruvate => valine / 2-oxobutanoate => isoleucine (module M00019, complete in this genome)]
1) Pyruvate => (S)-2-Acetolactate. (S)-2-Acetolactate + CO2 <=> 2 Pyruvate (R00226, EC 2.2.1.6). Catalysed by acetolactate synthase I/III small subunit: ilvN (LLE51_014290).
2) (S)-2-Acetolactate <=> 3-Hydroxy-3-methyl-2-oxobutanoic acid (R05071, EC 1.1.1.86). Catalysed by ketol-acid reductoisomerase: ilvC (LLE51_014240).
3) 3-Hydroxy-3-methyl-2-oxobutanoic acid => (R)-2,3-Dihydroxy-3-methylbutanoate. (R)-2,3-Dihydroxy-3-methylbutanoate + NADP+ <=> 3-Hydroxy-3-methyl-2-oxobutanoic acid + NADPH + H+ (R04440, EC 1.1.1.86). Catalysed by ketol-acid reductoisomerase: ilvC.
- Alternative to steps 2-3: (S)-2-Acetolactate => (R)-2,3-Dihydroxy-3-methylbutanoate. (R)-2,3-Dihydroxy-3-methylbutanoate + NADP+ <=> (S)-2-Acetolactate + NADPH + H+ (R04439, EC 1.1.1.86). Catalysed by ketol-acid reductoisomerase: ilvC.
4) (R)-2,3-Dihydroxy-3-methylbutanoate => 3-Methyl-2-oxobutanoic acid. (R)-2,3-Dihydroxy-3-methylbutanoate <=> 3-Methyl-2-oxobutanoic acid + H2O (R04441, EC 4.2.1.9). Catalysed by dihydroxy-acid dehydratase: ilvD (LLE51_003435), ilvD (LLE51_005460).
5) 3-Methyl-2-oxobutanoic acid <=> L-Valine. Reaction R01214.
6) New starting compound: 2-Oxobutanoate => (S)-2-Aceto-2-hydroxybutanoate. Pyruvate + 2-Oxobutanoate <=> (S)-2-Aceto-2-hydroxybutanoate + CO2 (R08648, EC 2.2.1.6). Catalysed by acetolactate synthase I/III small subunit: ilvN.
7) (S)-2-Aceto-2-hydroxybutanoate <=> (R)-3-Hydroxy-3-methyl-2-oxopentanoate (R05069, EC 1.1.1.86). Catalysed by ketol-acid reductoisomerase: ilvC.
8) (R)-3-Hydroxy-3-methyl-2-oxopentanoate => (R)-2,3-Dihydroxy-3-methylpentanoate. (R)-2,3-Dihydroxy-3-methylpentanoate + NADP+ <=> (R)-3-Hydroxy-3-methyl-2-oxopentanoate + NADPH + H+ (R05068, EC 1.1.1.86). Catalysed by ketol-acid reductoisomerase: ilvC.
9) (R)-2,3-Dihydroxy-3-methylpentanoate => (S)-3-Methyl-2-oxopentanoic acid. (R)-2,3-Dihydroxy-3-methylpentanoate <=> (S)-3-Methyl-2-oxopentanoic acid + H2O (R05070, EC 4.2.1.9). Catalysed by dihydroxy-acid dehydratase: ilvD.
10) (S)-3-Methyl-2-oxopentanoic acid <=> L-Isoleucine. Reaction R02199.

[Citrate cycle, first carbon oxidation, oxaloacetate => 2-oxoglutarate (module M00010, complete in this genome)]
1) Oxaloacetate + Acetyl-CoA => Citrate. Citrate + CoA <=> Acetyl-CoA + H2O + Oxaloacetate (R00351, EC 2.3.3.1). Catalysed by citrate synthase: gltA (LLE51_010485).
2) Citrate => Isocitrate. Citrate <=> cis-Aconitate + H2O (R01325, EC 4.2.1.3). Catalysed by aconitate hydratase A / 2-methylisocitrate dehydratase: acnA (LLE51_002325). Then: Isocitrate <=> cis-Aconitate + H2O (R01900, EC 4.2.1.3). Catalysed by aconitate hydratase A / 2-methylisocitrate dehydratase: acnA. Alternatively: Citrate <=> Isocitrate (R01324, EC 4.2.1.3). Catalysed by aconitate hydratase A / 2-methylisocitrate dehydratase: acnA.
3) Isocitrate => 2-Oxoglutarate. Reaction R01899 then R00268 or R00267 or R00709.

[Leucine biosynthesis, 2-oxoisovalerate => 2-oxoisocaproate (module M00432, complete in this genome)]
1) 3-Methyl-2-oxobutanoic acid + Acetyl-CoA => alpha-Isopropylmalate. alpha-Isopropylmalate + CoA <=> Acetyl-CoA + 3-Methyl-2-oxobutanoic acid + H2O (R01213, EC 2.3.3.13). Catalysed by 2-isopropylmalate synthase: cimA (LLE51_008660), leuA (LLE51_015780).
2) alpha-Isopropylmalate => (2R,3S)-3-Isopropylmalate. alpha-Isopropylmalate <=> 2-Isopropylmaleate + H2O (R03968, EC 4.2.1.33). Catalysed by 3-isopropylmalate/(R)-2-methylmalate dehydratase large subunit: leuC (LLE51_002190); 3-isopropylmalate/(R)-2-methylmalate dehydratase small subunit: leuD (LLE51_002450). Then: (2R,3S)-3-Isopropylmalate <=> 2-Isopropylmaleate + H2O (R04001, EC 4.2.1.33). Catalysed by 3-isopropylmalate/(R)-2-methylmalate dehydratase large subunit: leuC; 3-isopropylmalate/(R)-2-methylmalate dehydratase small subunit: leuD.
3) (2R,3S)-3-Isopropylmalate => 4-Methyl-2-oxopentanoate. (2R,3S)-3-Isopropylmalate + NAD+ <=> (2S)-2-Isopropyl-3-oxosuccinate + NADH + H+ (R04426, EC 1.1.1.85). Catalysed by 3-isopropylmalate dehydrogenase: leuB (LLE51_002445). Then: 4-Methyl-2-oxopentanoate + CO2 <=> (2S)-2-Isopropyl-3-oxosuccinate (R01652). Non-enzymatic.

[Isoleucine biosynthesis, pyruvate => 2-oxobutanoate (module M00535, partly present)]
1) Pyruvate => (R)-2-Methylmalate. Reaction R07399.
2) (R)-2-Methylmalate => 2-Methylmaleate. (R)-2-Methylmalate <=> 2-Methylmaleate + H2O (R03896, EC 4.2.1.35). Catalysed by 3-isopropylmalate/(R)-2-methylmalate dehydratase large subunit: leuC; 3-isopropylmalate/(R)-2-methylmalate dehydratase small subunit: leuD.
3) 2-Methylmaleate => D-erythro-3-Methylmalate. 2-Methylmaleate + H2O <=> D-erythro-3-Methylmalate (R03898, EC 4.2.1.35). Catalysed by 3-isopropylmalate/(R)-2-methylmalate dehydratase large subunit: leuC; 3-isopropylmalate/(R)-2-methylmalate dehydratase small subunit: leuD.
4) D-erythro-3-Methylmalate => 2-Oxobutanoate. 2-Oxobutanoate + CO2 + NADH + H+ <=> D-erythro-3-Methylmalate + NAD+ (R00994, EC 1.1.1.85). Catalysed by 3-isopropylmalate dehydrogenase: leuB.

[Further reactions]
- N-Acetyl-L-glutamate => N-Acetyl-L-glutamate 5-phosphate. ATP + N-Acetyl-L-glutamate <=> ADP + N-Acetyl-L-glutamate 5-phosphate (R02649, EC 2.7.2.8). Catalysed by acetylglutamate kinase: argB (LLE51_004875).
- N-Acetyl-L-glutamate 5-phosphate => N-Acetyl-L-glutamate 5-semialdehyde. N-Acetyl-L-glutamate 5-semialdehyde + Orthophosphate + NADP+ <=> N-Acetyl-L-glutamate 5-phosphate + NADPH + H+ (R03443, EC 1.2.1.38). Catalysed by N-acetyl-gamma-glutamyl-phosphate reductase: argC (LLE51_009405).
- 2-Oxoglutarate => Succinyl-CoA. 2-Oxoglutarate + CoA + NAD+ <=> Succinyl-CoA + CO2 + NADH + H+ (R08549, EC 1.2.1.105). Catalysed by dihydrolipoyl dehydrogenase: lpdA (LLE51_002235), lpdA (LLE51_010115), lpdA (LLE51_010605); 2-oxoglutarate dehydrogenase E2 component (dihydrolipoamide succinyltransferase): odhB (LLE51_002245).
- 2-Oxoadipate => Glutaryl-CoA. 2-Oxoadipate + CoA + NAD+ <=> Glutaryl-CoA + CO2 + NADH + H+ (R01933, EC 1.2.1.-). Catalysed by dihydrolipoyl dehydrogenase: lpdA; 2-oxoglutarate dehydrogenase E2 component (dihydrolipoamide succinyltransferase): odhB.
- Pyruvate => Acetyl-CoA. Pyruvate + CoA + NAD+ <=> Acetyl-CoA + CO2 + NADH + H+ (R00209, EC 1.2.1.104). Catalysed by pyruvate dehydrogenase E1 component subunit alpha: pdhA (LLE51_010585); dihydrolipoyl dehydrogenase: lpdA.
- 3-Methyl-2-oxobutanoic acid => 2-Methylpropanoyl-CoA. 3-Methyl-2-oxobutanoic acid + CoA + NAD+ <=> 2-Methylpropanoyl-CoA + CO2 + NADH + H+ (R01210, EC 1.2.1.25). Catalysed by 2-oxoisovalerate dehydrogenase E1 component subunit alpha: LLE51_010100; dihydrolipoyl dehydrogenase: lpdA.
- (S)-3-Methyl-2-oxopentanoic acid => (S)-2-Methylbutanoyl-CoA. (S)-3-Methyl-2-oxopentanoic acid + CoA + NAD+ <=> (S)-2-Methylbutanoyl-CoA + CO2 + NADH + H+ (R03171, EC 1.2.1.25). Catalysed by 2-oxoisovalerate dehydrogenase E1 component subunit alpha: LLE51_010100; dihydrolipoyl dehydrogenase: lpdA.
- alpha-Isopropylmalate => (2R,3S)-3-Isopropylmalate. (2R,3S)-3-Isopropylmalate <=> alpha-Isopropylmalate (R10170, EC 4.2.1.33). Catalysed by 3-isopropylmalate/(R)-2-methylmalate dehydratase large subunit: leuC; 3-isopropylmalate/(R)-2-methylmalate dehydratase small subunit: leuD.
- (2R,3S)-3-Isopropylmalate => 4-Methyl-2-oxopentanoate. (2R,3S)-3-Isopropylmalate + NAD+ <=> 4-Methyl-2-oxopentanoate + CO2 + NADH + H+ (R10052, EC 1.1.1.85). Catalysed by 3-isopropylmalate dehydrogenase: leuB.
- 4-Methyl-2-oxopentanoate => 3-Methylbutanoyl-CoA. 4-Methyl-2-oxopentanoate + CoA + NAD+ <=> 3-Methylbutanoyl-CoA + CO2 + NADH + H+ (R01651, EC 1.2.1.25). Catalysed by 2-oxoisovalerate dehydrogenase E1 component subunit alpha: LLE51_010100; dihydrolipoyl dehydrogenase: lpdA.
- 2-(2'-Methylthio)ethylmalic acid <=> 3-(2'-Methylthio)ethylmalic acid (R08620, EC 4.2.1.170). Catalysed by 3-isopropylmalate/(R)-2-methylmalate dehydratase large subunit: leuC.
- 2-(3'-Methylthio)propylmalic acid <=> 3-(3'-Methylthio)propylmalic acid (R08624, EC 4.2.1.170). Catalysed by 3-isopropylmalate/(R)-2-methylmalate dehydratase large subunit: leuC.
- 2-(4'-Methylthio)butylmalic acid <=> 3-(4'-Methylthio)butylmalic acid (R08628, EC 4.2.1.170). Catalysed by 3-isopropylmalate/(R)-2-methylmalate dehydratase large subunit: leuC.
- 2-(5'-Methylthio)pentylmalic acid <=> 3-(5'-Methylthio)pentylmalic acid (R08634, EC 4.2.1.170). Catalysed by 3-isopropylmalate/(R)-2-methylmalate dehydratase large subunit: leuC.
- 2-(6'-Methylthio)hexylmalic acid <=> 3-(6'-Methylthio)hexylmalic acid (R08641, EC 4.2.1.170). Catalysed by 3-isopropylmalate/(R)-2-methylmalate dehydratase large subunit: leuC.
- 2-(7'-Methylthio)heptylmalic acid <=> 3-(7'-Methylthio)heptylmalic acid (R08645, EC 4.2.1.170). Catalysed by 3-isopropylmalate/(R)-2-methylmalate dehydratase large subunit: leuC.

[Modules complete in this genome]
- Valine/isoleucine biosynthesis, pyruvate => valine / 2-oxobutanoate => isoleucine (M00019)
- Ornithine biosynthesis, glutamate => ornithine (M00028)
- Citrate cycle, first carbon oxidation, oxaloacetate => 2-oxoglutarate (M00010)
- Citrate cycle, second carbon oxidation, 2-oxoglutarate => oxaloacetate (M00011)
- Leucine biosynthesis, 2-oxoisovalerate => 2-oxoisocaproate (M00432)
